N10-formyl-tetrahydrofolate biosynthesis in an organism or community that the file does not name
Subsystem of bin_005 (David-Lee86/min-com-choc), a genome-scale metabolic model of an organism or community that the file does not name. It holds 9 reactions and 6 genes.

reaction | equation | compartment | EC | gene rule | PMID
5-FORMYL-THF-CYCLO-LIGASE-RXN: 5-Formyltetrahydrofolate cyclo-ligase (ADP-forming) | a (6S)-5-formyltetrahydrofolate + ATP => a 5,10-methenyltetrahydrofolate + ADP + phosphate | cytosol | - | bin_005_contig6_250311_250895_+ | -
METHENYLTHFCYCLOHYDRO-RXN: 5,10-Methenyltetrahydrofolate 5-hydrolase(decyclizing) | a 5,10-methenyltetrahydrofolate + H2O <=> an N10-formyltetrahydrofolate + H+ | cytosol | - | bin_005_contig13_73332_74177_- | -
METHYLENETHFDEHYDROG-NADP-RXN: 5,10-methylenetetrahydrofolate:NADP+ oxidoreductase | a 5,10-methylenetetrahydrofolate + NADP+ <=> a 5,10-methenyltetrahydrofolate + NADPH | cytosol | - | bin_005_contig13_73332_74177_- | -
GLYOHMETRANS-RXN: 5,10-Methylenetetrahydrofolate:glycine hydroxymethyltransferase | L-serine + a tetrahydrofolate <=> glycine + a 5,10-methylenetetrahydrofolate + H2O | cytosol | - | bin_005_contig6_249077_250309_+ | -
GCVMULTI-RXN: glycine synthase | glycine + a tetrahydrofolate + NAD+ => a 5,10-methylenetetrahydrofolate + ammonium + CO2 + NADH | cytosol | - | - | -
THYMIDYLATESYN-RXN: 5,10-Methylenetetrahydrofolate:dUMP C-methyltransferase | a 5,10-methylenetetrahydrofolate + dUMP => dTMP + a 7,8-dihydrofolate | cytosol | - | (bin_005_contig13_75053_75226_+) or (bin_005_contig13_75277_76020_+) | -
DIHYDROFOLATEREDUCT-RXN: 5,6,7,8-Tetrahydrofolate:NADP+ oxidoreductase | a 7,8-dihydrofolate + NADPH + H+ => a tetrahydrofolate + NADP+ | cytosol | - | bin_005_contig6_220691_221113_+ | -
RXN-22438 | a 5,10-methylenetetrahydrofolate + NADH + H+ => a 5-methyltetrahydrofolate + NAD+ | cytosol | - | - | -
HOMOCYSMETB12-RXN: 5-Methyltetrahydrofolate:L-homocysteine S-methyltransferase | L-homocysteine + a 5-methyltetrahydrofolate => L-methionine + a tetrahydrofolate | cytosol | - | - | -